One subsystem of Acinetobacter_sp._ADP1_SEED_model (yw595/SEED), a genome-scale metabolic model of Acinetobacter baylyi ADP1: 4 reactions and 18 genes.
The model file names no subsystems; reactions are grouped by the subsystem or pathway that their identifiers have in BiGG, VMH, KEGG or MetaCyc, so a group may be only a fragment of its pathway.

1. NAD(P) transhydrogenase (periplasm), EC 1.6.1.1
   NADH [cytosol] + NADP [cytosol] + 2 H+ [perisplam] -> NAD [cytosol] + NADPH [cytosol] + 2 H+ [cytosol]
   Genes: peg.2792 and peg.2793 and peg.2794

2. NADH dehydrogenase (ubiquinone-8 & 3 protons) (periplasm), EC 1.6.5.3
   NADH [cytosol] + 4 H+ [cytosol] + Ubiquinone-8 [cytosol] -> NAD [cytosol] + 3 H+ [perisplam] + Ubiquinol-8 [cytosol]
   Genes: peg.550 and peg.549 and peg.548 and peg.547 and peg.546 and peg.545 and peg.544 and peg.543 and peg.542 and peg.541 and peg.540 and peg.474 and peg.473

3. 3,4-dihydroxybenzoate periplasm-cytoplasm transport
   Protocatechuate [perisplam] <-> Protocatechuate [cytosol]
   Genes: (peg.1635) or (peg.1003)

4. peptidoglycan synthesis
   Undecaprenyl-diphospho-N-acetylmuramoyl--N-acetylglucosamine-L-ala-D-glu-meso-2-6-diaminopimeloyl-D-ala-D-ala [cytosol] -> 0.8 D-Alanine [extracellular] + Bactoprenyl diphosphate [cytosol] + 0.9208 generic peptidoglycan (mass) [extracellular]
   Genes: unknown gene

Genes: peg.2792, peg.2793, peg.2794, peg.550, peg.549, peg.548, peg.547, peg.546, peg.545, peg.544, peg.543, peg.542, peg.541, peg.540, peg.474, peg.473, peg.1635, peg.1003

Subsystem: Transport